A KEGG organism pathway
Organism: Streptococcus suis D9 (serotype 7) (Prokaryotes > Bacteria > Bacilli > Streptococcus)
Genes are placed on KEGG's reference pathway by orthology. The organism may not use every step.

Interactions and regulation (reference wiring, genes placed by orthology)
* Key: -> activation, -| inhibition, => induced expression, =| repressed expression, --- binding, -+- dissociation, ..> indirect effect, -/- lost interaction, ... state change.
* Orthophosphate is linked to the complex of pstB2/SSUD9_1272 [pstB] + SSUD9_1274 [pstA] + pstS (relation type not given)
* L-Glutamine is linked to the complex of glnQ1 + SSUD9_1171 [glnH] (relation type not given)
* Alkanesulfonate is linked to the complex of SSUD9_0219 [ssuB] + SSUD9_0218 [ssuC] + SSUD9_0220 [ssuA] (relation type not given)
* L-Aspartate/L-Glutamate/L-Glutamine is linked to the complex of SSUD9_0627 [peb1A] + SSUD9_0626 [peb1B] + glnQ4 (relation type not given)
* Spermidine/Putrescine is linked to the complex of SSUD9_0954 [potA] + SSUD9_0955 [potB] + potC + potD (relation type not given)
* Fe3+ is linked to the complex of SSUD9_1115 [afuC] + SSUD9_1114 [afuB] + SSUD9_1116 [afuA] (relation type not given)
* L-Cystine is linked to the complex of glnQ5/SSUD9_2084 [tcyC] + SSUD9_0335 [tcyB]/SSUD9_2085 [tcyB]/SSUD9_2125 [tcyB] + SSUD9_0334 [tcyA]/SSUD9_2086 [tcyA]/SSUD9_2126 [tcyA] (relation type not given)
* L-Arginine/L-Lysine/L-Histidine is linked to the complex of SSUD9_1161 [artP] + SSUD9_0518 [artQ] + glnQ3 (relation type not given)
* Maltose/Maltodextrin is linked to SSUD9_1942 [msmX] (relation type not given)
* Betaine/Choline/L-Proline is linked to the complex of SSUD9_1600 [opuA] + SSUD9_1599 [opuC] (relation type not given)
* Galactose oligosaccharide/Cyclomaltodextrin/Maltodextrin is linked to the complex of SSUD9_1942 [msmX] + malD + malC + SSUD9_2138 [cycB] (relation type not given)
* L-Lysine is linked to the complex of SSUD9_1908 [lysY] + SSUD9_1907 [lysX1] (relation type not given)
* L-Valine/L-Leucine/L-Isoleucine is linked to the complex of SSUD9_1534 [livF] + SSUD9_1535 [livG] + SSUD9_1536 [livM] + SSUD9_1537 [livH] + SSUD9_1538 [livK] (relation type not given)
* Bacitracin is linked to the complex of SSUD9_1022 [braD]/SSUD9_1590 [braD] + SSUD9_1021 [braE]/SSUD9_1589 [braE] (relation type not given)
* Melibiose/Raffinose/Isomaltotriose is linked to the complex of SSUD9_1942 [msmX] + SSUD9_1544 [msmG] + msmF + msmE (relation type not given)
* Mannitol/D-Sorbitol is linked to SSUD9_1942 [msmX] (relation type not given)
* D-Methionine is linked to the complex of SSUD9_1777 [metN] + SSUD9_1776 [metI] + SSUD9_1779 [metQ] (relation type not given)
* Sucrose/Maltose/alpha,alpha-Trehalose is linked to SSUD9_1942 [msmX] (relation type not given)
* Cellobiose is linked to the complex of SSUD9_1942 [msmX] + SSUD9_1612 [cebG] + SSUD9_1613 [cebF] + SSUD9_1614 [cebE] (relation type not given)
* alpha-1,5-L-Arabinobiose/alpha-1,5-L-Arabinotriose/alpha-1,5-L-Arabinotetraose is linked to SSUD9_1942 [msmX] (relation type not given)
* Chitobiose is linked to SSUD9_1942 [msmX] (relation type not given)
* D-Glucose/D-Mannose is linked to SSUD9_1942 [msmX] (relation type not given)
* Adenosine/Inosine/Uridine is linked to the complex of SSUD9_1258 [bmpA] + SSUD9_1254 [nupC] + SSUD9_1256 [nupA] + SSUD9_1255 [nupB] (relation type not given)
* Zinc cation is linked to the complex of SSUD9_0123 [znuC] + SSUD9_0124 [znuB] + adcA/lmb (relation type not given)
* Zinc cation/Manganese/Fe2+ is linked to the complex of SSUD9_2100 [troB] + SSUD9_2098 [troD] + SSUD9_2099 [troC] + SSUD9_2102 [troA] (relation type not given)
* Biotin is linked to SSUD9_0533 [bioY] (relation type not given)
* Biotin is linked to the complex of SSUD9_0315 [ecfT]/SSUD9_0427 [ecfT]/SSUD9_2168 [ecfT] + SSUD9_2170 [ecfA1] + SSUD9_0533 [bioY] + cbiO (relation type not given)

Genes
* SSUD9_0220: NMT1/THI5 like domain protein [K15553]
* SSUD9_0218: binding-protein-dependent transport systems inner membrane component [K15554]
* SSUD9_0219: ABC transporter related protein [K15555; EC 7.6.2.14]
* SSUD9_1116: ABC transporter, substrate-binding protein [K02012]
* SSUD9_1114: binding-protein-dependent transport systems inner membrane component [K02011]
* SSUD9_1115: spermidine/putrescine ABC transporter ATP-binding subunit [K02010; EC 7.2.2.7]
* potD (SSUD9_0957): spermidine/putrescine extracellular binding protein [K11069]
* potC (SSUD9_0956): spermidine/putrescine ABC transporter permease protein [K11070]
* SSUD9_0955: binding-protein-dependent transport systems inner membrane component [K11071]
* SSUD9_0954: ABC-type spermidine/putrescine transport system, ATPase component [K11072; EC 7.6.2.11]
* SSUD9_1599: Substrate-binding region of ABC-type glycine betaine transport system [K05845, K05846]
* SSUD9_1600: ABC transporter related protein [K05847; EC 7.6.2.9]
* SSUD9_1942: ABC transporter related protein [K10112; EC 7.5.2.-]
* SSUD9_2138: ABC transporter substrate-binding protein - maltose/maltodextrin [K15770]
* malC (SSUD9_2139): maltose/maltodextrin ABC transport system permease protein [K15771]
* malD (SSUD9_2140): maltose/maltodextrin ABC transport system permease protein [K15772]
* msmE (SSUD9_1546): multiple sugar-binding protein precursor [K10117]
* msmE (SSUD9_1550): multiple sugar-binding protein precursor [K10117]
* msmF (SSUD9_1545): multiple sugar-binding transport system permease protein [K10118]
* SSUD9_1544: ABC-type sugar transport system, permease component [K10119]
* SSUD9_1614: conserved hypothetical protein [K10240]
* SSUD9_1613: putative ABC-type sugar transport system, permease component [K10241]
* SSUD9_1612: sugar ABC transporter permease [K10242]
* SSUD9_1258: basic membrane lipoprotein [K07335]
* SSUD9_1255: inner-membrane translocator [K23535]
* SSUD9_1254: inner-membrane translocator [K23536]
* SSUD9_1256: ABC-type uncharacterized transport system, ATPase component [K23537]
* pstS (SSUD9_1277): phosphate ABC transporter, extracellular phosphate-binding lipoprotein [K02040]
* SSUD9_1274: putative phosphate ABC transporter (permease protein) [K02038]
* SSUD9_1272: ABC-type phosphate transport system, ATPase component [K02036; EC 7.3.2.1]
* pstB2 (SSUD9_1273): phosphate import ATP-binding protein 2 [K02036; EC 7.3.2.1]
* SSUD9_1171: polar amino acid ABC transporter, inner membrane subunit [K10036, K10037]
* glnQ1 (SSUD9_1172): glutamine ABC transporter, ATP-binding protein 1 [K10038; EC 7.4.2.1]
* SSUD9_0627: extracellular solute-binding protein family 3 [K10039]
* SSUD9_0626: polar amino acid ABC transporter, inner membrane subunit [K10040]
* glnQ4 (SSUD9_0628): glutamine transporter, ATP-binding protein 4 [K10041; EC 7.4.2.1]
* SSUD9_0334: extracellular solute-binding protein family 3 [K02424]
* SSUD9_2086: extracellular solute-binding protein family 3 [K02424]
* SSUD9_2126: putative amino acid ABC transporter, substrate-binding protein [K02424]
* SSUD9_0335: polar amino acid ABC transporter, inner membrane subunit [K10009]
* SSUD9_2085: polar amino acid ABC transporter, inner membrane subunit [K10009]
* SSUD9_2125: polar amino acid ABC transporter, inner membrane subunit [K10009]
* SSUD9_2084: putative amino acid ABC transporter, ATP-binding protein [K10010; EC 7.4.2.1]
* glnQ5 (SSUD9_2124): glutamine transporter, ATP-binding protein 5 [K10010; EC 7.4.2.1]
* SSUD9_1161: amino acid ABC transporter periplasmic protein [K23059]
* SSUD9_0518: polar amino acid ABC transporter, inner membrane subunit [K17077]
* glnQ3 (SSUD9_0519): glutamine transporter, ATP-binding protein 3 [K23060; EC 7.4.2.1]
* SSUD9_1907: amino acid ABC transporter, amino acid-binding protein/permease protein [K17073, K17074]
* SSUD9_1908: amino acid ABC transporter ATP-binding protein [K17076]
* SSUD9_1538: Extracellular ligand-binding receptor [K01999]
* SSUD9_1537: inner-membrane translocator [K01997]
* SSUD9_1536: ABC-type branched-chain amino acid transport system, permease component [K01998]
* SSUD9_1535: ABC-type branched-chain amino acid transport system, ATPase component [K01995]
* SSUD9_1534: ABC transporter related protein [K01996]
* SSUD9_1779: ABC-type metal ion transport system, periplasmic component/surface antigen [K02073]
* SSUD9_1776: ABC-type metal ion transport system, permease component [K02072]
* SSUD9_1777: ABC transporter related protein [K02071]
* adcA (SSUD9_0125): zinc-binding protein AdcA precursor [K09815]
* lmb (SSUD9_0358): laminin binding protein [K09815]
* SSUD9_0124: ABC-type Mn2+/Zn2+ transport system, permease component [K09816]
* SSUD9_0123: ABC-type Mn/Zn transport system, ATPase component [K09817; EC 7.2.2.20]
* SSUD9_2102: high-affinity zinc uptake system protein znuA precursor [K11707]
* SSUD9_2099: Mn2+/Zn2+ ABC transporter permease [K11708]
* SSUD9_2098: zinc ABC transporter, permease protein [K11709]
* SSUD9_2100: ATP-binding ABC transport protein [K11710; EC 7.2.2.5]
* SSUD9_0533: BioY protein [K03523]
* SSUD9_0315: cobalt transport protein [K16785]
* SSUD9_0427: cobalt transport protein [K16785]
* SSUD9_2168: ABC-type cobalt transport system, permease component CbiQ-like transporter [K16785]
* SSUD9_2170: ABC transporter related protein [K16786; EC 7.-.-.-]
* cbiO (SSUD9_2169): cobalt transporter ATP-binding subunit [K16787; EC 7.-.-.-]
* SSUD9_1021: protein of unknown function DUF214 [K19084]
* SSUD9_1589: protein of unknown function DUF214 [K19084]
* SSUD9_1022: ABC transporter related protein [K19083]
* SSUD9_1590: ABC transporter related protein [K19083]
* ftsX (SSUD9_0572): putative cell division protein [K09811]
* SSUD9_0571: ATPase involved in cell division [K09812]
* SSUD9_0324: ABC transporter, ATP-binding/permease protein [K18889]
* SSUD9_0323: ABC transporter related protein [K18890]
* SSUD9_0051: ABC transporter related protein [K18104; EC 7.6.2.2]
* SSUD9_2059: ABC transporter related protein [K18891]
* SSUD9_2058: ABC transporter related protein [K18892]
* SSUD9_0577: ABC transporter related protein [K18216]
* SSUD9_0578: ABC transporter related protein [K18217]
* SSUD9_0947: ABC transporter, ATP-binding/permease protein [K18887]
* SSUD9_1235: ABC transporter related protein [K18887]
* SSUD9_0948: ABC transporter related protein [K18888]
* SSUD9_1234: ABC transporter related protein [K18888]
* SSUD9_2015: ABC-type bacteriocin transporter [K20344]

Compounds on the reference map, across all species
Orthophosphate; L-Glutamate; D-Glucose; Heme; Manganese; Glycine; Zinc cation; L-Alanine; L-Lysine; L-Aspartate; Glutathione; Sulfate; L-Arginine; L-Glutamine; L-Serine; Copper; L-Ornithine; L-Phenylalanine; Urea; Nitrite; Sucrose; sn-Glycerol 3-phosphate; D-Fructose; Oligopeptide; Dipeptide; Choline; Glycerol; Biotin; D-Ribose; L-Leucine; Putrescine; L-Histidine; myo-Inositol; N-Acetyl-D-glucosamine; L-Proline; L-Amino acid; D-Mannose; Cobalt ion; D-Xylose; L-Valine; Cellobiose; L-Threonine; Maltose; Adenosine; Lactose; Nitrate; Taurine; Riboflavin; L-Arabinose; HCO3-; Nickel; Inosine; Uridine; Spermidine; Thiosulfate; Deoxyguanosine; D-Galacturonate; Lipopolysaccharide; Thiamine; Xylitol; Guanosine; Mannitol; L-Isoleucine; 5-Aminolevulinate; Pectate; Cytidine; Carnitine; L-Cystine; Raffinose; Erythritol; Deoxyuridine; Deoxyadenosine; Betaine; D-Sorbitol; D-Methionine; Phospholipid; Deoxycytidine; Choline sulfate; Cyclomaltodextrin; alpha,alpha-Trehalose; Orthophosphoric monoester; Hydroxyproline; Inositol 1-phosphate; 4-Trimethylammoniobutanoate; 4-Amino-5-hydroxymethyl-2-methylpyrimidine; Sodium cation; Cyanate; D-Allose; Phthalate; Xylobiose; Bacitracin; Chitobiose; Nopaline; D-Rhamnose; Xanthosine; Lipoprotein; Maltotriose; Maltodextrin; Oleandomycin; Isomaltotriose; Digalacturonate; 2-Aminoethylphosphonate; Galactose oligosaccharide; Methyl beta-D-galactoside; (E)-4-(Trimethylammonio)but-2-enoate; Octopine; Ciprofloxacin; Melibiose; Deoxyinosine; Vitamin B12; Fe(III)hydroxamate; Fe(III)dicitrate; Fe-enterobactin; Molybdate; Norfloxacin; Capsular polysaccharide; Lipo-oligosaccharide; Teichoic acid; Hemine; Sparfloxacin; Moxifloxacin; Polymyxin B; Colistin sulfate; Fe2+; Fe3+; Alkanesulfonate; Coelichelin; AI-2; Mannopine; Nickel(2+); N-Formyl-4-amino-5-aminomethyl-2-methylpyrimidine; alpha-1,5-L-Arabinobiose; alpha-1,5-L-Arabinotriose; alpha-1,5-L-Arabinotetraose; Aldotetraouronic acid; Tungstate; D-Galactofuranose; S-Methyl-L-cysteine; Maltotetraose

The pathway described above: ABC transporters - Streptococcus suis D9 (serotype 7)
KEGG pathway ssq02010
Class: Environmental Information Processing > Membrane transport

The ATP-binding cassette (ABC) transporters form one of the largest known protein families, and are widespread in bacteria, archaea, and eukaryotes. They couple ATP hydrolysis to active transport of a wide variety of substrates such as ions, sugars, lipids, sterols, peptides, proteins, and drugs. The structure of a prokaryotic ABC transporter usually consists of three components; typically two integral membrane proteins each having six transmembrane segments, two peripheral proteins that bind and hydrolyze ATP, and a periplasmic (or lipoprotein) substrate-binding protein. Many of the genes for the three components form operons as in fact observed in many bacterial and archaeal genomes. On the other hand, in a typical eukaryotic ABC transporter, the membrane spanning protein and the ATP-binding protein are fused, forming a multi-domain protein with the membrane-spanning domain (MSD) and the nucleotide-binding domain (NBD).
